# De Novo Triacylglycerol Biosynthesis TG(14:1(9Z)/20:2(11Z,14Z)/20:5(5Z,8Z,11Z,14Z,17Z)) (SMP0032565, PW033465)

Organism: Homo sapiens
Category: Metabolite Pathway / Metabolic

## Description
A triglyceride (TG, triacylglycerol, TAG, or triacylglyceride) is an ester derived from glycerol and three fatty acids. Triglycerides are the main constituents of body fat in humans and other animals, as well as vegetable fat. They are also present in the blood to enable the bidirectional transference of adipose fat and blood glucose from the liver, and are a major component of human skin oils. (Wikipedia) De novo biosynthesis of triglycerides is also known as the phosphatidic acid pathway, and it is mainly associated with the liver and adipose tissue. All membrane-localized enzymes are coloured dark green in the image. First, dihydroxyacetone phosphate (or glycerone phosphate) from glycolysis is used by the cytosolic enzyme glycerol-3-phosphate dehydrogenase [NAD(+)] to synthesize sn-glycerol 3-phosphate. Second, the mitochondrial outer membrane enzyme glycerol-3-phosphate acyltransferase esterifies an acyl-group to the sn-1 position of sn-glycerol 3-phosphate to form 1-acyl-sn-glycerol 3-phosphate (lysophosphatidic acid or LPA). The next three steps are localized to the endoplasmic reticulum membrane. The enzyme 1-acyl-sn-glycerol-3-phosphate acyltransferase converts LPA into phosphatidic acid (1,2-diacyl-sn-glycerol 3-phosphate) by esterifying an acyl-group to the sn-2 position of the glycerol backbone. Next, magnesium-dependent phosphatidate phosphatase catalyzes the conversion of phosphatidic acid into diacylglycerol. Last, the enzyme diacylglycerol O-acyltransferase synthesizes triacylglycerol from diacylglycerol and a fatty acyl-CoA.

## Reactions
1. NADH + Dihydroxyacetone phosphate + Hydrogen Ion => NAD + Glycerol 3-phosphate; catalysed by Glycerol-3-phosphate dehydrogenase [NAD(+)], cytoplasmic (GPD1)
2. Myristoleoyl-CoA + Glycerol 3-phosphate => Coenzyme A + LPA(14:1(9Z)/0:0); catalysed by Glycerol-3-phosphate acyltransferase 1, mitochondrial (GPAM)
3. LPA(14:1(9Z)/0:0) + Eicosadienoyl-CoA => Coenzyme A + PA(14:1(9Z)/20:2(11Z,14Z)); catalysed by 1-acyl-sn-glycerol-3-phosphate acyltransferase alpha (AGPAT1)
4. PA(14:1(9Z)/20:2(11Z,14Z)) + Water => DG(14:1(9Z)/20:2(11Z,14Z)/0:0) + Phosphate; catalysed by Phosphatidate phosphatase LPIN1 (LPIN1)
5. DG(14:1(9Z)/20:2(11Z,14Z)/0:0) + Eicosapentaenoyl-CoA => Coenzyme A + TG(14:1(9Z)/20:2(11Z,14Z)/20:5(5Z,8Z,11Z,14Z,17Z)); catalysed by Diacylglycerol O-acyltransferase 1 (DGAT1)

## Linked pathways
Glycolysis via Dihydroxyacetone phosphate

## Proteins
Glycerol-3-phosphate acyltransferase 1, mitochondrial (GPAM, Q9HCL2); Glycerol-3-phosphate dehydrogenase [NAD(+)], cytoplasmic (GPD1, P21695); 1-acyl-sn-glycerol-3-phosphate acyltransferase alpha (AGPAT1, Q99943); Diacylglycerol O-acyltransferase 1 (DGAT1, O75907); Phosphatidate phosphatase LPIN1 (LPIN1, Q14693)

## Metabolites
Coenzyme A; DG(14:1(9Z)/20:2(11Z,14Z)/0:0); Dihydroxyacetone phosphate; Eicosadienoyl-CoA; Eicosapentaenoyl-CoA; Glycerol 3-phosphate; Hydrogen Ion; LPA(14:1(9Z)/0:0); Myristoleoyl-CoA; NAD; NADH; PA(14:1(9Z)/20:2(11Z,14Z)); Phosphate; TG(14:1(9Z)/20:2(11Z,14Z)/20:5(5Z,8Z,11Z,14Z,17Z)); Water

## References
PMID 18238778, PMID 21873652, PMID 16214399, PMID 8944226, PMID 24549054, PMID 7772607, PMID 14702039, PMID 17974005